One subsystem of BiGGr 562_63869, a genome-scale metabolic model of Escherichia coli (genome 562.63869): 19 reactions and 20 genes.
The model file names no subsystems; reactions are grouped by the subsystem or pathway that their identifiers have in BiGG, VMH, KEGG or MetaCyc, so a group may be only a fragment of its pathway.

- NAD(1-) + L-threonine zwitterion -> L-2-amino-3-oxobutanoic acid + hydron + NADH(2-) in the cytosol. L-threonine dehydrogenase (EC 1.1.1.103), encoded by HJCGBEEI_03933 or HJCGBEEI_03903.
- acetyl-CoA(4-) + glycine <-> L-2-amino-3-oxobutanoic acid + coenzyme A(4-) in the cytosol. glycine C-acetyltransferase (EC 2.3.1.29, 2.3.1.37), encoded by HJCGBEEI_03232.
- NAD(1-) + (S)-2-hydroxyglutarate(2-) <-> 2-oxoglutarate(2-) + hydron + NADH(2-) in the cytosol. (S)-alpha-hydroxyglutarate dehydrogenase (EC 1.1.1.272, 1.1.1.399, 1.1.1.), encoded by HJCGBEEI_03139.
- NAD(1-) + (R)-2-hydroxyglutarate(2-) <-> 2-oxoglutarate(2-) + hydron + NADH(2-) in the cytosol. (R)-alpha-hydroxyglutarate dehydrogenase, encoded by HJCGBEEI_03139.
- NADP(3-) + L-serine <-> L-3-oxoalanine zwitterion + hydron + NADPH(4-) in the cytosol. L-serine dehydrogenase (EC 1.1.1.276), encoded by HJCGBEEI_01696.
- NADP(3-) + D-serine <-> L-3-oxoalanine zwitterion + hydron + NADPH(4-) in the cytosol. D-serine dehydrogenase, encoded by HJCGBEEI_01696.
- ATP(4-) + D-glycerate -> 2-phosphonato-D-glycerate(3-) + ADP(3-) + hydron in the cytosol. glycerate kinase (EC 2.7.1.165, 2.7.1.31), encoded by HJCGBEEI_00570.
- H2O + O-phosphonato-L-serine(2-) -> phosphate + L-serine in the periplasm. phospho-L-serine phosphatase (periplasmic) (EC 3.1.3.3), encoded by HJCGBEEI_04410 or HJCGBEEI_00430.
- H2O + dioxygen + sarcosine -> formaldehyde + glycine + hydrogen peroxide in the cytosol. sarcosine oxidase (EC 1.5.3.1), encoded by HJCGBEEI_01201.
- L-serine + (6S)-5,6,7,8-tetrahydrofolate(2-) <-> glycine + H2O + (6R)-5,10-methylenetetrahydrofolate(2-) in the cytosol. glycine hydroxymethyltransferase, reversible (EC 2.1.2.1), encoded by HJCGBEEI_02754.
- 4-hydroxy-L-threonine <-> (Z)-1,2-ethenediol + glycine in the cytosol. 4-hydroxy-L-threonine aldolase, encoded by HJCGBEEI_00982.
- 3-(1H-indol-3-yl)-2-(methylamino)propanoic acid + H2O + dioxygen -> formaldehyde + hydrogen peroxide + L-tryptophan zwitterion in the cytosol. N-methyltryptophan oxidase (EC 1.5.3.2), encoded by HJCGBEEI_01201.
- 3-phosphonato-D-glycerate(3-) + NAD(1-) -> 3-phosphonatooxypyruvate(3-) + hydron + NADH(2-) in the cytosol. phosphoglycerate dehydrogenase (EC 1.1.1.95), encoded by HJCGBEEI_03139.
- 3-phosphonatooxypyruvate(3-) + L-glutamate(1-) -> 2-oxoglutarate(2-) + O-phosphonato-L-serine(2-) in the cytosol. phosphoserine transaminase (EC 2.6.1.52), encoded by HJCGBEEI_01026.
- H2O + O-phosphonato-L-serine(2-) -> phosphate + L-serine in the cytosol. phosphoserine phosphatase (L-serine) (EC 3.1.3.3), encoded by HJCGBEEI_04754.
- L-serine -> ammonium + pyruvate in the cytosol. L-serine deaminase (EC 4.3.1.15, 4.3.1.17, 4.3.1.19), encoded by HJCGBEEI_03373 or HJCGBEEI_01935 or HJCGBEEI_04038 or HJCGBEEI_03381.
- D-serine -> ammonium + pyruvate in the cytosol. D-serine deaminase (EC 4.3.1.18), encoded by HJCGBEEI_02534.
- dioxygen + (S)-2-hydroxyglutarate(2-) -> 2-oxoglutarate(2-) + hydrogen peroxide in the cytosol. S-2-hydroxyglutarate oxidase, encoded by HJCGBEEI_02849.
- 4-hydroxy-L-threonine + ATP(4-) -> ADP(3-) + hydron + 4-(phosphonatooxy)-L-threonine(2-) in the cytosol. 4-Hydroxy-L-threonine kinase (EC 2.7.1), encoded by GAP.

Genes: HJCGBEEI_03373, HJCGBEEI_01935, HJCGBEEI_04038, HJCGBEEI_03381, HJCGBEEI_03933, HJCGBEEI_03903, HJCGBEEI_02754, HJCGBEEI_03232, HJCGBEEI_00570, HJCGBEEI_01026, HJCGBEEI_04754, HJCGBEEI_03139, HJCGBEEI_04410, HJCGBEEI_00430, HJCGBEEI_01201, HJCGBEEI_02534, HJCGBEEI_01696, HJCGBEEI_02849, HJCGBEEI_00982, GAP

Subsystem: Glycine and Serine Metabolism